Glycolate and Glyoxylate Degradation II (PW554539)

Organism: Bacteroides sp. 3_1_19
Category: Metabolic
Propagated by homology from PW002021

Summary:
Oxaloglycolate (2-Hydroxy-3-oxosuccinate) interacts with a tartrate dehydrogenase resulting in a L-tartrate. L-tartrate then interacts with tartrate dehydrogenase resulting in a Oxaloacetate. Oxaloacetate and acetyl-coa interact to result in a citrate which is processed by a aconitate hydratase resulting in a cis-Aconitate and further more into a isocitrate which will eventually be procressed into a glyoxylic acid. Glyoxylic acid can either be metabolized into L-malic acid by a reaction with acetyl-CoA and Water through a malate synthase G which also releases hydrogen ion and Coenzyme A. L-malic acid is then incorporated into the TCA cycle. Glyoxylic acid can also be metabolized by glyoxylate carboligase, releasing a carbon dioxide and tartronate semialdehyde. The latter compound is then reduced by an NADH driven tartronate semialdehyde reductase 2 resulting in glyceric acid. Glyceric acid is phosphorylated by a glycerate kinase 2 resulting in a 3-phosphoglyceric acid. This compound is then integrated into various other pathways: cysteine biosynthesis, serine biosynthesis and glycolysis and pyruvate dehydrogenase.